Lactobacillus acidophilus DSM 20242 (Tjmoutinho/Lactobacillus): Primary bile acid biosynthesis
Organism: Lactobacillus acidophilus DSM 20242
4 reactions and 1 gene.
The model file names no subsystems; reactions are grouped by the subsystem or pathway that their identifiers have in BiGG, VMH, KEGG or MetaCyc, so a group may be only a fragment of its pathway.

1. chenodeoxycholoyltaurine amidohydrolase (rxn02796_c), EC 3.5.1.24, 3.5.1.74
   H2O + Taurochenodeoxycholate <-> Taurine + Chenodiol  (cytosol)
   Genes: 1226679_._3_._peg_._146

2. Taurocholate amidohydrolase (rxn02015_c), EC 3.5.1.24
   H2O + Taurocholate <-> Taurine + Cholate  (cytosol)
   Genes: 1226679_._3_._peg_._146

3. Glycocholate amidohydrolase (rxn04068_c), EC 3.5.1.24
   H2O + Glycocholate <-> Glycine + Cholate  (cytosol)
   Genes: 1226679_._3_._peg_._146

4. Glycochenodeoxycholate amidohydrolase (rxn02795_c), EC 3.5.1.24
   H2O + Glycochenodeoxycholate <-> Glycine + Chenodiol  (cytosol)
   Genes: 1226679_._3_._peg_._146